Reactions with no subsystem in Yarrowia lipolytica (part 2 of 5)
Subsystem of v4.1.2 (Halion1/dFBA-Y.lipo), a genome-scale metabolic model of Yarrowia lipolytica. It holds 683 reactions and 183 genes.

125. L-asparagine transport (y001187)
   H+ [vacuole] + L-asparagine [cytoplasm] => H+ [cytoplasm] + L-asparagine [vacuole]
   Genes: YALI0F30063g
   Evidence: PMID 11274162
   Note: Reaction included due to orthology and bidirectional BLAST with S. cerevisiae gene, added by getModelFromHomology

126. asparagine transport (y001658)
   L-asparagine [cytoplasm] => L-asparagine [mitochondrion]
   Note: Modeling reaction required for intercellular transport, gene unknown

127. L-aspartate transport (y001189)
   H+ [vacuole] + L-aspartate [vacuole] => H+ [cytoplasm] + L-aspartate [cytoplasm]
   Genes: YALI0D11836g
   Evidence: PMID 11274162
   Note: Reaction included due to orthology and bidirectional BLAST with S. cerevisiae gene, added by getModelFromHomology

128. L-aspartate transport (y001190)
   H+ [extracellular] + L-aspartate [extracellular] <=> H+ [cytoplasm] + L-aspartate [cytoplasm]
   Genes: YALI0B16522g or YALI0B19492g or YALI0B19800g or YALI0C00451g or YALI0C09889g or YALI0C17237g or YALI0D15422g or YALI0E10219g or YALI0E20713g or YALI0F19866g
   Note: Reaction included due to orthology with S. cerevisiae gene, added by getModelFromHomology

129. aspartate-glutamate transporter (y001659)
   L-aspartate [cytoplasm] + L-glutamate [peroxisome] <=> L-glutamate [cytoplasm] + L-aspartate [peroxisome]
   Note: Modeling reaction required for intercellular transport, gene unknown

130. aspartate-glutamate transporter (y001118)
   L-aspartate [mitochondrion] + L-glutamate [cytoplasm] => L-aspartate [cytoplasm] + L-glutamate [mitochondrion]
   Genes: YALI0D26147g
   Evidence: PMID 14622413
   Note: Reaction included due to orthology and bidirectional BLAST with S. cerevisiae gene, added by getModelFromHomology

131. L-glutamate transport (y001194)
   L-glutamate [cytoplasm] => L-glutamate [mitochondrion]
   Genes: YALI0D26147g
   Evidence: PMID 14622413
   Note: Reaction included due to orthology and bidirectional BLAST with S. cerevisiae gene, added by getModelFromHomology

132. L-glutamate transport (y001196)
   H+ [extracellular] + L-glutamate [extracellular] <=> H+ [cytoplasm] + L-glutamate [cytoplasm]
   Genes: YALI0B16522g or YALI0B19492g or YALI0B19800g or YALI0C00451g or YALI0C09889g or YALI0C17237g or YALI0D15422g or YALI0E10219g or YALI0E20713g or YALI0F19866g
   Note: Reaction included due to orthology with S. cerevisiae gene, added by getModelFromHomology

133. L-glutamate transport (y001890)
   L-glutamate [cytoplasm] <=> L-glutamate [nucleus]
   Note: Modeling reaction required for intercellular transport, gene unknown

134. L-carnitine transport (y001191)
   (R)-carnitine [extracellular] <=> (R)-carnitine [cytoplasm]
   Genes: YALI0C07678g
   Note: Reaction included due to orthology and bidirectional BLAST with S. cerevisiae gene, added by getModelFromHomology

135. carnitine transport (y001673)
   (R)-carnitine [cytoplasm] => (R)-carnitine [peroxisome]
   Note: Modeling reaction required for intercellular transport, gene unknown

136. carnitine-acetylcarnitine carrier (y001674)
   (R)-carnitine [cytoplasm] + O-acetylcarnitine [peroxisome] => (R)-carnitine [peroxisome] + O-acetylcarnitine [cytoplasm]
   Note: Modeling reaction required for intercellular transport, gene unknown

137. carnithine-acetylcarnithine carrier (y001120)
   (R)-carnitine [mitochondrion] + O-acetylcarnitine [cytoplasm] => (R)-carnitine [cytoplasm] + O-acetylcarnitine [mitochondrion]
   Genes: YALI0C02431g
   Note: Reaction included due to orthology and bidirectional BLAST with S. cerevisiae gene, added by getModelFromHomology

138. O-acetylcarnintine transport into mitochondria (y001976)
   O-acetylcarnitine [cytoplasm] => O-acetylcarnitine [mitochondrion]
   Note: Modeling reaction required for intercellular transport, gene unknown

139. L-cystine transport (y001192)
   H+ [extracellular] + L-cysteine [extracellular] <=> H+ [cytoplasm] + L-cysteine [cytoplasm]
   Genes: YALI0B16522g or YALI0B19492g or YALI0B19800g or YALI0C09889g or YALI0C17237g or YALI0E10219g or YALI0F19866g
   Evidence: PMID 9573211
   Note: Reaction included due to orthology and bidirectional BLAST with S. cerevisiae gene, added by getModelFromHomology

140. L-glutamate transport (y001195)
   H+ [vacuole] + L-glutamate [vacuole] => H+ [cytoplasm] + L-glutamate [cytoplasm]
   Genes: YALI0D11836g
   Evidence: PMID 11274162
   Note: Reaction included due to orthology and bidirectional BLAST with S. cerevisiae gene, added by getModelFromHomology

141. L-glutamine transport (y001199)
   H+ [extracellular] + L-glutamine [extracellular] <=> H+ [cytoplasm] + L-glutamine [cytoplasm]
   Genes: YALI0B16522g or YALI0B19492g or YALI0B19800g or YALI0C00451g or YALI0C09889g or YALI0C17237g or YALI0D15422g or YALI0E10219g or YALI0F19866g
   Note: Reaction included due to orthology with S. cerevisiae gene, added by getModelFromHomology

142. L-glutamine transport (y001197)
   H+ [vacuole] + L-glutamine [cytoplasm] => H+ [cytoplasm] + L-glutamine [vacuole]
   Genes: YALI0F30063g
   Evidence: PMID 11274162
   Note: Reaction included due to orthology and bidirectional BLAST with S. cerevisiae gene, added by getModelFromHomology

143. L-glutamine transport (y001892)
   L-glutamine [cytoplasm] <=> L-glutamine [nucleus]
   Note: Modeling reaction required for intercellular transport, gene unknown

144. L-histidine transport (y001201)
   H+ [extracellular] + L-histidine [extracellular] <=> H+ [cytoplasm] + L-histidine [cytoplasm]
   Genes: YALI0B16522g or YALI0B19492g or YALI0B19800g or YALI0C09889g or YALI0C17237g or YALI0E10219g or YALI0F19866g
   Note: Reaction included due to orthology and bidirectional BLAST with S. cerevisiae gene, added by getModelFromHomology

145. hnRNP arginine N-methyltransferase (y000541), EC 2.1.1.-
   L-histidine + S-adenosyl-L-methionine => H+ + N(pros)-methyl-L-histidine + S-adenosyl-L-homocysteine  (cytoplasm)
   Genes: YALI0E18282g
   Evidence: PMID 8647869
   Note: Reaction included due to orthology and bidirectional BLAST with S. cerevisiae gene, added by getModelFromHomology

146. S-adenosyl-L-homocysteine transport (y002042)
   S-adenosyl-L-homocysteine [cytoplasm] <=> S-adenosyl-L-homocysteine [mitochondrion]
   Note: Modeling reaction required for intercellular transport, gene unknown

147. S-adenosyl-L-homocysteine transport, cytoplasm-ER membrane (y003548)
   S-adenosyl-L-homocysteine [cytoplasm] <=> S-adenosyl-L-homocysteine [endoplasmic reticulum membrane]
   Note: Modeling reaction required for intercellular transport, gene unknown

148. L-histidine transport, mitochondrial (y001837)
   L-histidine [cytoplasm] => L-histidine [mitochondrion]
   Note: Modeling reaction required for intercellular transport, gene unknown

149. L-isoleucine transport (y001205)
   H+ [extracellular] + L-isoleucine [extracellular] <=> H+ [cytoplasm] + L-isoleucine [cytoplasm]
   Genes: YALI0B16522g or YALI0B19492g or YALI0B19800g or YALI0C09889g or YALI0C17237g or YALI0E10219g or YALI0F19866g
   Note: Reaction included due to orthology and bidirectional BLAST with S. cerevisiae gene, added by getModelFromHomology

150. L-isoleucine transport (y001203)
   H+ [vacuole] + L-isoleucine [cytoplasm] => H+ [cytoplasm] + L-isoleucine [vacuole]
   Genes: YALI0F30063g
   Evidence: PMID 11274162
   Note: Reaction included due to orthology and bidirectional BLAST with S. cerevisiae gene, added by getModelFromHomology

151. L-lactate transport (y001207)
   (S)-lactate [extracellular] + H+ [extracellular] => (S)-lactate [cytoplasm] + H+ [cytoplasm]
   Genes: YALI0C15488g or YALI0C21406g or YALI0D20108g or YALI0D24607g or YALI0E32901g
   Evidence: PMID 10198029

152. L-lactate transport (y001206)
   (S)-lactate [cytoplasm] <=> (S)-lactate [mitochondrion]
   Genes: YALI0C15488g or YALI0C21406g or YALI0D20108g or YALI0D24607g or YALI0E32901g
   Evidence: PMID 17761666

153. (S)-lactate transporter [c] - [p] (y300097)
   (S)-lactate [cytoplasm] <=> (S)-lactate [peroxisome]

154. Peroxisomal lactate dehydrogenase (y300096)
   (S)-lactate + oxygen <=> 3-(4-hydroxyphenyl)pyruvate + hydrogen peroxide  (peroxisome)

155. L-leucine transport (y001211)
   H+ [extracellular] + L-leucine [extracellular] <=> H+ [cytoplasm] + L-leucine [cytoplasm]
   Genes: YALI0B16522g or YALI0B19492g or YALI0B19800g or YALI0C09889g or YALI0C17237g or YALI0E10219g or YALI0F19866g
   Note: Reaction included due to orthology and bidirectional BLAST with S. cerevisiae gene, added by getModelFromHomology

156. L-leucine transport, vacuoluar (y001209)
   H+ [vacuole] + L-leucine [cytoplasm] => H+ [cytoplasm] + L-leucine [vacuole]
   Genes: YALI0F30063g
   Evidence: PMID 11274162
   Note: Reaction included due to orthology and bidirectional BLAST with S. cerevisiae gene, added by getModelFromHomology

157. L-lysine transport (y001213)
   H+ [extracellular] + L-lysine [extracellular] <=> H+ [cytoplasm] + L-lysine [cytoplasm]
   Genes: YALI0B09537g or YALI0B16522g or YALI0B19338g or YALI0B19492g or YALI0B19800g or YALI0C09889g or YALI0C17237g or YALI0E10219g or YALI0F19866g
   Note: Reaction included due to orthology with S. cerevisiae gene, added by getModelFromHomology

158. lysine transport (y001919)
   L-lysine [cytoplasm] => L-lysine [mitochondrion]
   Note: Modeling reaction required for intercellular transport, gene unknown

159. L-methionine transport (y001214)
   H+ [extracellular] + L-methionine [extracellular] <=> H+ [cytoplasm] + L-methionine [cytoplasm]
   Genes: YALI0B16522g or YALI0B19492g or YALI0B19800g or YALI0C09889g or YALI0C17237g or YALI0E10219g or YALI0F19866g or YALI0F25795g
   Note: Reaction included due to orthology and bidirectional BLAST with S. cerevisiae gene, added by getModelFromHomology

160. L-phenylalanine transport (y001215)
   H+ [extracellular] + L-phenylalanine [extracellular] <=> H+ [cytoplasm] + L-phenylalanine [cytoplasm]
   Genes: YALI0B16522g or YALI0B19492g or YALI0B19800g or YALI0C09889g or YALI0C17237g or YALI0E10219g or YALI0F19866g
   Note: Reaction included due to orthology and bidirectional BLAST with S. cerevisiae gene, added by getModelFromHomology

161. phenylalanine transport (y002004)
   L-phenylalanine [cytoplasm] => L-phenylalanine [mitochondrion]
   Note: Modeling reaction required for intercellular transport, gene unknown

162. L-proline transport (y001216)
   H+ [extracellular] + L-proline [extracellular] <=> H+ [cytoplasm] + L-proline [cytoplasm]
   Genes: YALI0B09537g or YALI0B16522g or YALI0B19492g or YALI0B19800g or YALI0C09889g or YALI0C17237g or YALI0D15422g or YALI0E10219g or YALI0F19866g
   Note: Reaction included due to orthology and bidirectional BLAST with S. cerevisiae gene, added by getModelFromHomology

163. L-proline transport (y001905)
   L-proline [cytoplasm] <=> L-proline [mitochondrion]
   Note: Modeling reaction required for intercellular transport, gene unknown

164. L-serine transport (y001217)
   H+ [extracellular] + L-serine [extracellular] <=> H+ [cytoplasm] + L-serine [cytoplasm]
   Genes: YALI0B16522g or YALI0B19492g or YALI0B19800g or YALI0C00451g or YALI0C09889g or YALI0C17237g or YALI0D15422g or YALI0E10219g or YALI0E20713g or YALI0F19866g
   Note: Reaction included due to orthology with S. cerevisiae gene, added by getModelFromHomology

165. L-serine transport (y001907)
   L-serine [cytoplasm] <=> L-serine [endoplasmic reticulum]
   Note: Modeling reaction required for intercellular transport, gene unknown

166. serine transport (y002045)
   L-serine [cytoplasm] <=> L-serine [mitochondrion]
   Note: Modeling reaction required for intercellular transport, gene unknown

167. L-serine transport, cytoplasm-ER membrane (y003545)
   L-serine [cytoplasm] <=> L-serine [endoplasmic reticulum membrane]
   Note: Modeling reaction required for intercellular transport, gene unknown

168. L-threonine transport (y001218)
   H+ [extracellular] + L-threonine [extracellular] <=> H+ [cytoplasm] + L-threonine [cytoplasm]
   Genes: YALI0B16522g or YALI0B19492g or YALI0B19800g or YALI0C09889g or YALI0C17237g or YALI0E10219g or YALI0F19866g
   Evidence: PMID 9489675
   Note: Reaction included due to orthology and bidirectional BLAST with S. cerevisiae gene, added by getModelFromHomology

169. threonine transport (y002072)
   L-threonine [cytoplasm] => L-threonine [mitochondrion]
   Note: Modeling reaction required for intercellular transport, gene unknown

170. L-tryptophan transport (y001219)
   H+ [extracellular] + L-tryptophan [extracellular] <=> H+ [cytoplasm] + L-tryptophan [cytoplasm]
   Genes: YALI0B16522g or YALI0B19492g or YALI0B19800g or YALI0C09889g or YALI0C17237g or YALI0E10219g or YALI0F19866g
   Evidence: PMID 9573211
   Note: Reaction included due to orthology and bidirectional BLAST with S. cerevisiae gene, added by getModelFromHomology

171. tryptophan transport (y002082)
   L-tryptophan [cytoplasm] => L-tryptophan [mitochondrion]
   Note: Modeling reaction required for intercellular transport, gene unknown

172. L-tyrosine transport (y001223)
   H+ [extracellular] + L-tyrosine [extracellular] <=> H+ [cytoplasm] + L-tyrosine [cytoplasm]
   Genes: YALI0B16522g or YALI0B19492g or YALI0B19800g or YALI0C09889g or YALI0C17237g or YALI0E10219g or YALI0F19866g
   Note: Reaction included due to orthology and bidirectional BLAST with S. cerevisiae gene, added by getModelFromHomology

173. L-tyrosine transport (y001221)
   H+ [vacuole] + L-tyrosine [cytoplasm] => H+ [cytoplasm] + L-tyrosine [vacuole]
   Genes: YALI0F30063g
   Evidence: PMID 15572352
   Note: Reaction included due to orthology and bidirectional BLAST with S. cerevisiae gene, added by getModelFromHomology

174. tyrosine transport (y002086)
   L-tyrosine [cytoplasm] => L-tyrosine [mitochondrion]
   Note: Modeling reaction required for intercellular transport, gene unknown

175. tyrosine transport (y002087)
   L-tyrosine [cytoplasm] <=> L-tyrosine [peroxisome]
   Note: Modeling reaction required for intercellular transport, gene unknown

176. L-valine transport (y001224)
   H+ [extracellular] + L-valine [extracellular] <=> H+ [cytoplasm] + L-valine [cytoplasm]
   Genes: YALI0B16522g or YALI0B19492g or YALI0B19800g or YALI0C09889g or YALI0C17237g or YALI0E10219g or YALI0F19866g
   Note: Reaction included due to orthology and bidirectional BLAST with S. cerevisiae gene, added by getModelFromHomology

177. valine transport (y002093)
   L-valine [cytoplasm] <=> L-valine [mitochondrion]
   Note: Modeling reaction required for intercellular transport, gene unknown

178. lanosterol transport (y001225)
   lanosterol [extracellular] <=> lanosterol [cytoplasm]
   Genes: YALI0E14729g or YALI0F17996g or YALI0D25828g or YALI0B02544g or YALI0C20265g or YALI0B12980g
   Evidence: PMID 12077145
   Note: Reaction curated in iYali4.0

179. lanosterol transport, cytoplasm-ER membrane (y003551)
   lanosterol [cytoplasm] <=> lanosterol [endoplasmic reticulum membrane]
   Note: Modeling reaction required for intercellular transport, gene unknown

180. lanosterol transport, ER membrane-lipid particle (y003719)
   lanosterol [endoplasmic reticulum membrane] <=> lanosterol [lipid particle]
   Note: Modeling reaction required for intercellular transport, gene unknown

181. maltose transport (y001227)
   H+ [extracellular] + maltose [extracellular] => H+ [cytoplasm] + maltose [cytoplasm]
   Genes: YALI0A14212g or YALI0B00396g
   Evidence: PMID 7483839
   Note: Reaction included due to orthology with S. cerevisiae gene, added by getModelFromHomology

182. NAD transport (y001229)
   NAD [cytoplasm] => NAD [mitochondrion]
   Genes: YALI0E16478g
   Evidence: PMID 16291748, 9169870
   Note: Reaction included due to orthology and bidirectional BLAST with S. cerevisiae gene, added by getModelFromHomology

183. NAD transport (y001230)
   dAMP [mitochondrion] + NAD [cytoplasm] => dAMP [cytoplasm] + NAD [mitochondrion]
   Genes: YALI0E16478g
   Evidence: PMID 16291748
   Note: Reaction included due to orthology and bidirectional BLAST with S. cerevisiae gene, added by getModelFromHomology

184. deoxyadenylate kinase (y001729)
   ATP + dAMP <=> ADP + dADP  (cytoplasm)
   Genes: YALI0F09339g
   Note: Identified by MENECO to produce biomass components

185. dADP transport (y001720)
   dADP [cytoplasm] <=> dADP [nucleus]
   Note: Modeling reaction required for intercellular transport, gene unknown

186. NAD transport (y001231)
   AMP [mitochondrion] + NAD [cytoplasm] => AMP [cytoplasm] + NAD [mitochondrion]
   Genes: YALI0E16478g
   Evidence: PMID 16291748
   Note: Reaction included due to orthology and bidirectional BLAST with S. cerevisiae gene, added by getModelFromHomology

187. NAD transport (y001232)
   dGMP [mitochondrion] + NAD [cytoplasm] => dGMP [cytoplasm] + NAD [mitochondrion]
   Genes: YALI0E16478g
   Evidence: PMID 16291748
   Note: Reaction included due to orthology and bidirectional BLAST with S. cerevisiae gene, added by getModelFromHomology

188. nicotinate transport (y001235)
   nicotinate [extracellular] <=> nicotinate [cytoplasm]
   Genes: YALI0F21109g or YALI0E27247g or YALI0F19536g or YALI0C08569g or YALI0D10043g or YALI0F28193g or YALI0E20273g or YALI0D12100g or YALI0C02783g or YALI0E20471g or YALI0F05984g or YALI0F28369g
   Evidence: PMID 10869563
   Note: Reaction curated in iYali4.0

189. ornithine transport (y001237)
   H+ [cytoplasm] + ornithine [mitochondrion] => H+ [mitochondrion] + ornithine [cytoplasm]
   Genes: YALI0D06798g or YALI0A20988g
   Evidence: PMID 10428783
   Note: Identified by MENECO to produce biomass components

190. orntithine transport (y001238)
   H+ [extracellular] + ornithine [extracellular] <=> H+ [cytoplasm] + ornithine [cytoplasm]
   Genes: YALI0B16522g or YALI0B19338g or YALI0B19492g or YALI0B19800g or YALI0C00451g or YALI0C09889g or YALI0C17237g or YALI0E10219g or YALI0F19866g
   Note: Reaction included due to orthology with S. cerevisiae gene, added by getModelFromHomology

191. oxaloacetate transport (y001239)
   H+ [cytoplasm] + oxaloacetate [cytoplasm] => H+ [mitochondrion] + oxaloacetate [mitochondrion]
   Genes: YALI0E04048g
   Note: Reaction included due to orthology and bidirectional BLAST with S. cerevisiae gene, added by getModelFromHomology

192. pantothenate transport (y001241)
   H+ [extracellular] + (R)-pantothenate [extracellular] <=> (R)-pantothenate [cytoplasm] + H+ [cytoplasm]
   Genes: YALI0F06842g
   Note: Reaction included due to bidirectional BLAST with S. cerevisiae gene, added by getModelFromHomology

193. pentaprenyl diphosphate transport (y001242)
   pentaprenyl diphosphate [cytoplasm] <=> pentaprenyl diphosphate [mitochondrion]
   Evidence: PMID 11583838
   Note: Modeling reaction required for intercellular transport, gene unknown

194. phosphate transport (y001244)
   H+ [extracellular] + phosphate [extracellular] <=> H+ [cytoplasm] + phosphate [cytoplasm]
   Genes: YALI0A15125g or YALI0A21307g or YALI0E23859g or YALI0E31064g
   Note: Reaction included due to orthology and bidirectional BLAST with S. cerevisiae gene, added by getModelFromHomology

195. phosphate transport (y001245)
   H+ [cytoplasm] + phosphate [cytoplasm] => H+ [mitochondrion] + phosphate [mitochondrion]
   Genes: YALI0C05753g or YALI0F14223g
   Note: Reaction included due to orthology with S. cerevisiae gene, added by getModelFromHomology

196. potassium transport (y001249)
   H+ [extracellular] + potassium [extracellular] <=> H+ [cytoplasm] + potassium [cytoplasm]
   Genes: YALI0B17864g
   Evidence: PMID 3043197
   Note: Reaction included due to orthology and bidirectional BLAST with S. cerevisiae gene, added by getModelFromHomology

197. putrescine transport (y001251)
   H+ [cytoplasm] + putrescine [extracellular] <=> H+ [extracellular] + putrescine [cytoplasm]
   Genes: YALI0A15576g or YALI0F07062g
   Evidence: PMID 9920864
   Note: Reaction included due to orthology with S. cerevisiae gene, added by getModelFromHomology

198. putrescine transport (y001252)
   H+ [vacuole] + putrescine [cytoplasm] <=> H+ [cytoplasm] + putrescine [vacuole]
   Genes: YALI0A15576g or YALI0F07062g
   Evidence: PMID 11171066
   Note: Reaction included due to orthology with S. cerevisiae gene, added by getModelFromHomology

199. pyridoxine symport (y001253)
   H+ [extracellular] + pyridoxine [extracellular] <=> H+ [cytoplasm] + pyridoxine [cytoplasm]
   Genes: YALI0D07392g
   Evidence: PMID 12649274
   Note: Reaction included due to orthology with S. cerevisiae gene, added by getModelFromHomology

200. S-adenosyl-L-methionine transport (y001255)
   H+ [extracellular] + S-adenosyl-L-methionine [extracellular] => H+ [cytoplasm] + S-adenosyl-L-methionine [cytoplasm]
   Genes: YALI0B16522g or YALI0B19492g or YALI0B19800g or YALI0C09889g or YALI0C17237g or YALI0E10219g or YALI0F19866g
   Note: Reaction included due to bidirectional BLAST with S. cerevisiae gene, added by getModelFromHomology

201. diphthine synthase (y000359), EC 2.1.1.314
   2-(3-amino-3-carboxypropyl)-L-histidine + S-adenosyl-L-methionine => 2-[3-carboxy-3-(methylammonio)propyl]-L-histidine + H+ + S-adenosyl-L-homocysteine  (cytoplasm)
   Genes: YALI0F17138g
   Evidence: PMID 1508200
   Note: Reaction included due to orthology and bidirectional BLAST with S. cerevisiae gene, added by getModelFromHomology

202. nicotinamide N-methyltransferase (y000782), EC 2.1.1.-
   nicotinamide + S-adenosyl-L-methionine => 1-methylnicotinamide + S-adenosyl-L-homocysteine  (cytoplasm)
   Genes: YALI0A09636g
   Evidence: PMID 12736687
   Note: Reaction included due to orthology and bidirectional BLAST with S. cerevisiae gene, added by getModelFromHomology

203. S-adenosyl-L-methionine transport (y001256)
   S-adenosyl-L-methionine [cytoplasm] <=> S-adenosyl-L-methionine [mitochondrion]
   Genes: YALI0C19195g
   Evidence: PMID 14609944
   Note: Reaction included due to orthology and bidirectional BLAST with S. cerevisiae gene, added by getModelFromHomology

204. S-adenosyl-L-methionine transport, cytoplasm-ER membrane (y003547)
   S-adenosyl-L-methionine [cytoplasm] <=> S-adenosyl-L-methionine [endoplasmic reticulum membrane]
   Note: Modeling reaction required for intercellular transport, gene unknown

205. S-methylmethionine permease (y001257)
   H+ [extracellular] + S-methyl-L-methionine [extracellular] => H+ [cytoplasm] + S-methyl-L-methionine [cytoplasm]
   Genes: YALI0B16522g or YALI0B19800g or YALI0C09889g
   Note: Reaction included due to bidirectional BLAST with S. cerevisiae gene, added by getModelFromHomology

206. sodium proton antiporter (y001258)
   H+ [extracellular] + sodium [cytoplasm] <=> H+ [cytoplasm] + sodium [extracellular]
   Genes: YALI0C00759g or YALI0E02156g
   Note: Reaction included due to orthology with S. cerevisiae gene, added by getModelFromHomology

207. spermidine transport (y001260)
   H+ [cytoplasm] + spermidine [extracellular] <=> H+ [extracellular] + spermidine [cytoplasm]
   Genes: YALI0A15576g or YALI0B04202g or YALI0B16522g or YALI0B19492g or YALI0B19800g or YALI0C07678g or YALI0C09889g or YALI0C15807g or YALI0C17237g or YALI0E10219g or YALI0F07062g or YALI0F19866g
   Evidence: PMID 17218313, 9920864
   Note: Reaction included due to orthology with S. cerevisiae gene, added by getModelFromHomology

208. deoxyhypusine synthase, cytosolic/mitochondrial (y000331), EC 2.5.1.46
   H2O [cytoplasm] + spermidine [cytoplasm] + ubiquinone-6 [mitochondrion] => 4-aminobutanal [cytoplasm] + trimethylenediamine [cytoplasm] + ubiquinol-6 [mitochondrion]
   Genes: YALI0B00726g
   Note: Reaction included due to orthology and bidirectional BLAST with S. cerevisiae gene, added by getModelFromHomology

209. 4-aminobutanal transport (y001607)
   4-aminobutanal [cytoplasm] <=> 4-aminobutanal [mitochondrion]
   Note: Modeling reaction required for intercellular transport, gene unknown

210. spermidine transport (y001261)
   H+ [vacuole] + spermidine [cytoplasm] <=> H+ [cytoplasm] + spermidine [vacuole]
   Genes: YALI0A15576g or YALI0F07062g
   Evidence: PMID 11171066
   Note: Reaction included due to orthology with S. cerevisiae gene, added by getModelFromHomology

211. spermine transport (y001262)
   H+ [cytoplasm] + spermine [extracellular] <=> H+ [extracellular] + spermine [cytoplasm]
   Genes: YALI0A15576g or YALI0B21142g or YALI0F07062g
   Evidence: PMID 9920864
   Note: Reaction included due to orthology with S. cerevisiae gene, added by getModelFromHomology

212. spermine transport (y001263)
   H+ [vacuole] + spermine [cytoplasm] <=> H+ [cytoplasm] + spermine [vacuole]
   Genes: YALI0A15576g or YALI0B21142g or YALI0F07062g
   Evidence: PMID 11171066
   Note: Reaction included due to orthology with S. cerevisiae gene, added by getModelFromHomology

213. sulfate uniport (y001266)
   sulphate [extracellular] => sulphate [cytoplasm]
   Genes: YALI0B17930g
   Note: Reaction included due to orthology and bidirectional BLAST with S. cerevisiae gene, added by getModelFromHomology

214. taurine transport (y001268)
   taurine [cytoplasm] <=> taurine [extracellular]
   Evidence: PMID 8293962
   Note: Modeling reaction required for intercellular transport, gene unknown

215. thiamine diphosphate transport (y001269)
   TDP [cytoplasm] => TDP [mitochondrion]
   Genes: YALI0F20262g
   Evidence: PMID 12411483
   Note: Reaction included due to orthology with S. cerevisiae gene, added by getModelFromHomology

216. thiamine transport (y001270)
   H+ [extracellular] + thiamine [extracellular] => H+ [cytoplasm] + thiamine [cytoplasm]
   Genes: YALI0D19756g
   Note: Reaction curated in iYali4.0

217. UDPgalactose transport (y001271)
   UDP-D-galactose [cytoplasm] => UDP-D-galactose [Golgi]
   Genes: YALI0E22957g
   Evidence: PMID 11284009
   Note: Reaction included due to orthology with S. cerevisiae gene, added by getModelFromHomology

218. uracil transport (y001272)
   H+ [extracellular] + uracil [extracellular] => H+ [cytoplasm] + uracil [cytoplasm]
   Genes: YALI0D05621g
   Note: Reaction included due to orthology and bidirectional BLAST with S. cerevisiae gene, added by getModelFromHomology

219. yUMP synthetase (y001095), EC 5.4.99.-, 5.4.99.25, 5.4.99.44, 5.4.99.45
   ribose-5-phosphate + uracil <=> H2O + pseudouridine 5'-phosphate  (cytoplasm)
   Genes: YALI0C12749g or YALI0D25234g or YALI0F18216g

220. urea transport (y001273)
   2 H+ [extracellular] + urea [extracellular] <=> 2 H+ [cytoplasm] + urea [cytoplasm]
   Genes: YALI0B04202g or YALI0C15807g
   Note: Reaction included due to orthology and bidirectional BLAST with S. cerevisiae gene, added by getModelFromHomology

221. uridine transport (y001274)
   H+ [extracellular] + uridine [extracellular] => H+ [cytoplasm] + uridine [cytoplasm]
   Genes: YALI0D05621g
   Evidence: PMID 10827169
   Note: Reaction included due to orthology and bidirectional BLAST with S. cerevisiae gene, added by getModelFromHomology

222. UTP transport (y001275)
   FMN [mitochondrion] + H+ [cytoplasm] + UMP [mitochondrion] + UTP [cytoplasm] => FMN [cytoplasm] + H+ [mitochondrion] + UMP [cytoplasm] + UTP [mitochondrion]
   Genes: YALI0F05500g
   Evidence: PMID 16844075
   Note: Reaction included due to orthology and bidirectional BLAST with S. cerevisiae gene, added by getModelFromHomology

223. UMP transport (y002089)
   UMP [cytoplasm] <=> UMP [nucleus]
   Note: Modeling reaction required for intercellular transport, gene unknown

224. UTP/UMP antiport (y001276)
   2 H+ [cytoplasm] + UMP [mitochondrion] + UTP [cytoplasm] => 2 H+ [mitochondrion] + UMP [cytoplasm] + UTP [mitochondrion]
   Genes: YALI0F05500g
   Evidence: PMID 16194150
   Note: Reaction included due to orthology and bidirectional BLAST with S. cerevisiae gene, added by getModelFromHomology

225. water diffusion (y001277)
   H2O [extracellular] <=> H2O [cytoplasm]
   Genes: YALI0F01210g
   Evidence: PMID 9765289
   Note: Reaction included due to bidirectional BLAST with S. cerevisiae gene, added by getModelFromHomology

226. (1-3)-beta-D-glucan transport (y001543)
   (1-3)-beta-D-glucan [cell envelope] <=> (1-3)-beta-D-glucan [cytoplasm]
   Note: Modeling reaction required for intercellular transport, gene unknown

227. 1D-myo-inositol 1-phosphate transport (y001562)
   1D-myo-inositol 1-phosphate [endoplasmic reticulum] <=> 1D-myo-inositol 1-phosphate [cytoplasm]
   Note: Modeling reaction required for intercellular transport, gene unknown

228. 2-dehydro-3-deoxy-D-arabino-heptonate7-phohsphate transport (y001567)
   7-phospho-2-dehydro-3-deoxy-D-arabino-heptonic acid [cytoplasm] <=> 7-phospho-2-dehydro-3-deoxy-D-arabino-heptonic acid [mitochondrion]
   Note: Modeling reaction required for intercellular transport, gene unknown

229. 2-dehydropantoate transport (y001568)
   2-dehydropantoate [cytoplasm] <=> 2-dehydropantoate [mitochondrion]
   Note: Modeling reaction required for intercellular transport, gene unknown

230. 2-isopropylmalate transport (y001573)
   2-isopropylmalate [cytoplasm] <=> 2-isopropylmalate [extracellular]
   Note: Modeling reaction required for intercellular transport, gene unknown

231. 2-isopropylmalate transport (y001574)
   2-isopropylmalate [cytoplasm] <=> 2-isopropylmalate [mitochondrion]
   Note: Modeling reaction required for intercellular transport, gene unknown

232. 2-methyl-1-butanol transport (y001575)
   2-methylbutanol [cytoplasm] <=> 2-methylbutanol [extracellular]
   Note: Modeling reaction required for intercellular transport, gene unknown

233. 2-methyl-1-butanol transport (y001576)
   2-methylbutanol [cytoplasm] <=> 2-methylbutanol [mitochondrion]
   Note: Modeling reaction required for intercellular transport, gene unknown

234. 2-methylbutanal transport (y001578)
   2-methylbutanal [cytoplasm] <=> 2-methylbutanal [extracellular]
   Note: Modeling reaction required for intercellular transport, gene unknown

235. 2-methylbutanal transport (y001579)
   2-methylbutanal [cytoplasm] <=> 2-methylbutanal [mitochondrion]
   Note: Modeling reaction required for intercellular transport, gene unknown

236. 2-methylpropanal transport (y001582)
   isobutyraldehyde [cytoplasm] <=> isobutyraldehyde [extracellular]
   Note: Modeling reaction required for intercellular transport, gene unknown

237. 2-methylpropanal transport (y001583)
   isobutyraldehyde [cytoplasm] <=> isobutyraldehyde [mitochondrion]
   Note: Modeling reaction required for intercellular transport, gene unknown

238. 2-oxobutanoate transporter (y001585)
   2-oxobutanoate [cytoplasm] <=> 2-oxobutanoate [mitochondrion]
   Note: Modeling reaction required for intercellular transport, gene unknown

239. 2-phenylethanol transport (y001590)
   2-phenylethanol [extracellular] <=> 2-phenylethanol [cytoplasm]
   Note: Modeling reaction required for intercellular transport, gene unknown

240. 2-phenylethanol transport (y001591)
   2-phenylethanol [mitochondrion] <=> 2-phenylethanol [cytoplasm]
   Note: Modeling reaction required for intercellular transport, gene unknown

241. 3-carboxy-4-methyl-2-oxopentanoate transport (y001595)
   (2S)-2-isopropyl-3-oxosuccinate [cytoplasm] <=> (2S)-2-isopropyl-3-oxosuccinate [mitochondrion]
   Note: Modeling reaction required for intercellular transport, gene unknown

242. 3-methyl-2-oxopentanoate transport (y001596)
   (S)-3-methyl-2-oxopentanoate [cytoplasm] <=> (S)-3-methyl-2-oxopentanoate [mitochondrion]
   Note: Modeling reaction required for intercellular transport, gene unknown

243. 3-methylbutanal transport (y001599)
   3-methylbutanal [cytoplasm] <=> 3-methylbutanal [extracellular]
   Note: Modeling reaction required for intercellular transport, gene unknown

244. 3-methylbutanal transport (y001600)
   3-methylbutanal [cytoplasm] <=> 3-methylbutanal [mitochondrion]
   Note: Modeling reaction required for intercellular transport, gene unknown

245. 3-octaprenyl-4-hydroxybenzoate transport (y001601)
   3-hexaprenyl-4-hydroxybenzoic acid [cytoplasm] <=> 3-hexaprenyl-4-hydroxybenzoic acid [mitochondrion]
   Note: Modeling reaction required for intercellular transport, gene unknown